KBase model GCF_000019745.1: Transport
Organism: Polynucleobacter necessarius STIR1
15 reactions and 12 genes.
The model file names no subsystems; reactions are grouped by the subsystem or pathway that their identifiers have in BiGG, VMH, KEGG or MetaCyc, so a group may be only a fragment of its pathway.

1. phosphate ABC transporter permease protein (rxn11268_c0)
   PPi [cytosol] + H+ [cytosol] → PPi [extracellular space] + H+ [extracellular space]
   Genes: PNEC_RS02685

2. salicin transport via PEP:Pyr PTS (rxn05647_c0)
   Phosphoenolpyruvate [cytosol] + Salicin [extracellular space] ⇌ Pyruvate [cytosol] + Salicin-6P [cytosol]
   Genes: PNEC_RS07790

3. cytochrome oxidase bo3 (ubiquinol-8: 2.5 protons) (rxn10113_c0)
   0.5 O2 [cytosol] + 2.5 H+ [cytosol] + Ubiquinol-8 [cytosol] → H2O [cytosol] + 2.5 H+ [extracellular space] + Ubiquinone-8 [cytosol]
   Genes: PNEC_RS05055 or (PNEC_RS00705 and PNEC_RS08255 and PNEC_RS00710)

4. Inorganic phosphate transporter (rxn05312_c0), EC 2.A.20.-.-
   Phosphate [cytosol] + H+ [cytosol] → Phosphate [extracellular space] + H+ [extracellular space]
   Genes: PNEC_RS02685

5. cobalt transport in/out via permease (no H+) (rxn10474_c0)
   Co2+ [cytosol] ⇌ Co2+ [extracellular space]
   Genes: PNEC_RS01225

6. sulfate transport in via proton symport (rxn05651_c0), EC 2.A.53.-.-
   Sulfate [extracellular space] + H+ [extracellular space] ⇌ Sulfate [cytosol] + H+ [cytosol]
   Genes: PNEC_RS06310

7. cytochrome-c oxidase (H+/e- = 2) (rxn10043_c0), EC 1.9.3.1
   0.5 O2 [cytosol] + 6 H+ [cytosol] + 2 Cytochrome c2+ [cytosol] ⇌ H2O [cytosol] + 4 H+ [extracellular space] + 2 Cytochrome c3+ [cytosol]
   Genes: PNEC_RS07715 and PNEC_RS07730 and PNEC_RS07735

8. O2 transport via diffusion (rxn05468_c0)
   O2 [extracellular space] ⇌ O2 [cytosol]

9. CO2 transporter via diffusion (rxn05467_c0)
   CO2 [extracellular space] ⇌ CO2 [cytosol]

10. Ammonia transport via diffusion (rxn05466_c0)
   NH3 [extracellular space] → NH3 [cytosol]

11. chlorideion transport out via diffusion (rxn10473_c0)
   Cl- [extracellular space] → Cl- [cytosol]

12. Copper transport via ABC system (rxn10481_c0)
   H2O [cytosol] + ATP [cytosol] + Cu2+ [extracellular space] → ADP [cytosol] + Phosphate [cytosol] + Cu2+ [cytosol] + H+ [cytosol]
   Genes: PNEC_RS06365

13. Copper-transporting ATPase (rxn05528_c0), EC 3.6.3.-, 3.6.3.4, 3.A.3.-.-
   H2O [cytosol] + ATP [cytosol] + Cu2+ [cytosol] → ADP [cytosol] + Phosphate [cytosol] + Cu2+ [extracellular space] + H+ [cytosol]
   Genes: PNEC_RS06365

14. Mg2+-importing ATPase (rxn10571_c0), EC 3.6.3.2, 7.2.2.m
   H2O [cytosol] + ATP [cytosol] + Mg [extracellular space] → ADP [cytosol] + Phosphate [cytosol] + H+ [cytosol] + Mg [cytosol]

15. magnesium transport in/out via permease (no H+) (rxn05616_c0), EC 1.A.35.-.-
   Mg [cytosol] ⇌ Mg [extracellular space]
   Genes: PNEC_RS01225